One subsystem of SRR9220455.asm1 (Gibbons-Lab/2021_microbiome_course_data), a genome-scale metabolic model of an organism or community that the file does not name: 141 reactions and 14 genes.
The model file names no subsystems; reactions are grouped by the subsystem or pathway that their identifiers have in BiGG, VMH, KEGG or MetaCyc, so a group may be only a fragment of its pathway.

1. 3R 3 Hydroxypentanoyl CoA reductase
   3-Hydroxypentoyl-CoA + Nicotinamide adenine dinucleotide phosphate => 3 Oxopentanoyl CoA + H+ + Nicotinamide adenine dinucleotide phosphate - reduced  (cytosol)
   Genes: k141_94_5

2. 3 Oxopentanoyl CoA thiolase
   3 Oxopentanoyl CoA + Coenzyme A => Acetyl-CoA + Propanoyl-CoA  (cytosol)
   Genes: k141_94_6

3. Fatty acid synthase  n C80   lumped reaction, EC 2.3.1.85
   Acetyl-CoA + 8 H+ + 3 Malonyl CoA + 6 Nicotinamide adenine dinucleotide phosphate - reduced => 3 CO2 + 4 Coenzyme A + 2 H2O + 6 Nicotinamide adenine dinucleotide phosphate + Octanoate (n-C8:0)  (cytosol)
   Genes: k141_102_151
   MetaNetX MNXR99416

4. Fatty acid synthase  n C100, EC 2.3.1.85
   3 H+ + Malonyl CoA + 2 Nicotinamide adenine dinucleotide phosphate - reduced + Octanoate (n-C8:0) => CO2 + Coenzyme A + Decanoate (n-C10:0) + H2O + 2 Nicotinamide adenine dinucleotide phosphate  (cytosol)
   Genes: k141_102_151
   MetaNetX MNXR99382

5. Fatty acid synthase  n C120, EC 2.3.1.85
   Decanoate (n-C10:0) + 3 H+ + Malonyl CoA + 2 Nicotinamide adenine dinucleotide phosphate - reduced => CO2 + Coenzyme A + Dodecanoate (n-C12:0) + H2O + 2 Nicotinamide adenine dinucleotide phosphate  (cytosol)
   Genes: k141_102_151
   MetaNetX MNXR99386

6. Fatty acid synthase  n C140, EC 2.3.1.85
   Dodecanoate (n-C12:0) + 3 H+ + Malonyl CoA + 2 Nicotinamide adenine dinucleotide phosphate - reduced => CO2 + Coenzyme A + H2O + 2 Nicotinamide adenine dinucleotide phosphate + Tetradecanoate (n-C14:0)  (cytosol)
   Genes: k141_102_151 or k141_70_65
   MetaNetX MNXR99390

7. Fatty acid oxidation (tetradecanoate)
   ATP + 7 Coenzyme A + 6 Flavin adenine dinucleotide oxidized + 6 H2O + 6 Nicotinamide adenine dinucleotide + Tetradecanoate (n-C14:0) => 7 Acetyl-CoA + AMP + 6 Flavin adenine dinucleotide reduced + 6 H+ + 6 Nicotinamide adenine dinucleotide - reduced + Diphosphate  (cytosol)
   Genes: k141_102_90 and k141_33_16
   MetaNetX MNXR99245

8. Fatty acid synthase  n C160, EC 2.3.1.85
   3 H+ + Malonyl CoA + 2 Nicotinamide adenine dinucleotide phosphate - reduced + Tetradecanoate (n-C14:0) => CO2 + Coenzyme A + H2O + Hexadecanoate (n-C16:0) + 2 Nicotinamide adenine dinucleotide phosphate  (cytosol)
   Genes: k141_102_151
   MetaNetX MNXR99396

9. Fatty acid oxidation (n-C16:0)
   ATP + 8 Coenzyme A + 7 Flavin adenine dinucleotide oxidized + 7 H2O + Hexadecanoate (n-C16:0) + 7 Nicotinamide adenine dinucleotide => 8 Acetyl-CoA + AMP + 7 Flavin adenine dinucleotide reduced + 7 H+ + 7 Nicotinamide adenine dinucleotide - reduced + Diphosphate  (cytosol)
   Genes: k141_102_90 and k141_33_16
   MetaNetX MNXR99257

10. Fatty acid synthase  n C180, EC 2.3.1.85
   3 H+ + Hexadecanoate (n-C16:0) + Malonyl CoA + 2 Nicotinamide adenine dinucleotide phosphate - reduced => CO2 + Coenzyme A + H2O + 2 Nicotinamide adenine dinucleotide phosphate + Octadecanoate (n-C18:0)  (cytosol)
   Genes: k141_102_151
   MetaNetX MNXR99402

11. Fatty acid oxidation (octadecanoate)
   ATP + 9 Coenzyme A + 8 Flavin adenine dinucleotide oxidized + 8 H2O + 8 Nicotinamide adenine dinucleotide + Octadecanoate (n-C18:0) => 9 Acetyl-CoA + AMP + 8 Flavin adenine dinucleotide reduced + 8 H+ + 8 Nicotinamide adenine dinucleotide - reduced + Diphosphate  (cytosol)
   Genes: k141_102_90 and k141_33_16
   MetaNetX MNXR99259

12. Fatty acid synthase  n C181
   4 H+ + Hexadecanoate (n-C16:0) + Malonyl CoA + 3 Nicotinamide adenine dinucleotide phosphate - reduced + O2 => CO2 + Coenzyme A + 3 H2O + 3 Nicotinamide adenine dinucleotide phosphate + Octadecenoate (n-C18:1)  (cytosol)
   Genes: k141_102_151
   MetaNetX MNXR99406

13. FAO10
   ATP + 9 Coenzyme A + 7 Flavin adenine dinucleotide oxidized + 8 H2O + 8 Nicotinamide adenine dinucleotide + Octadecenoate (n-C18:1) => 9 Acetyl-CoA + AMP + 7 Flavin adenine dinucleotide reduced + 8 H+ + 8 Nicotinamide adenine dinucleotide - reduced + Diphosphate  (cytosol)
   Genes: k141_102_90 and k141_33_16
   MetaNetX MNXR99246

14. Fatty acid synthase  n C161
   4 H+ + Malonyl CoA + 3 Nicotinamide adenine dinucleotide phosphate - reduced + O2 + Tetradecanoate (n-C14:0) => CO2 + Coenzyme A + 3 H2O + Hexadecenoate (n-C16:1) + 3 Nicotinamide adenine dinucleotide phosphate  (cytosol)
   Genes: k141_102_151
   MetaNetX MNXR99400

15. FAO11
   ATP + 8 Coenzyme A + 6 Flavin adenine dinucleotide oxidized + 7 H2O + Hexadecenoate (n-C16:1) + 7 Nicotinamide adenine dinucleotide => 8 Acetyl-CoA + AMP + 6 Flavin adenine dinucleotide reduced + 7 H+ + 7 Nicotinamide adenine dinucleotide - reduced + Diphosphate  (cytosol)
   Genes: k141_102_90 and k141_33_16
   MetaNetX MNXR99247

16. Long-Chain-Fatty-Acid Coenzyme A Ligase
   ATP + Coenzyme A + Dodecanoate (n-C12:0) => AMP + Dodecanoyl-CoA (n-C12:0CoA) + Diphosphate  (cytosol)
   Genes: k141_102_109 or k141_27_26 or k141_28_167

17. Acyl CoA dehydrogenase  acyl CoA dehydrogenase  oleicyl CoA   C181d9
   Flavin adenine dinucleotide oxidized + Octadecenoyl-CoA (n-C18:1CoA) <=> Flavin adenine dinucleotide reduced + Trans cis octadeca 2 9 dienoyl CoA  (cytosol)
   Genes: k141_73_5

18. 3 hydroxyacyl CoA dehydratase  3 hydroxy  9Z  octadecenyl CoA
   S 3 hydroxy 9Z octadecenyl CoA <=> H2O + Trans cis octadeca 2 9 dienoyl CoA  (cytosol)
   Genes: k141_89_212 or k141_94_5

19. 3 hydroxyacyl CoA dehydratase  3 hydroxy  11Z  octadecenyl CoA
   3 hydroxy 11Z octadecenyl CoA <=> H2O + Trans cis octadeca 2 11 dienoyl CoA  (cytosol)
   Genes: k141_89_212 or k141_94_5

20. Acyl CoA dehydrogenase  vaccenyl CoA
   Flavin adenine dinucleotide oxidized + Vaccenyl coenzyme A <=> Flavin adenine dinucleotide reduced + Trans cis octadeca 2 11 dienoyl CoA  (cytosol)
   Genes: k141_73_5

21. 3 hydroxyacyl CoA dehydratase  3 hydroxy  9Z  hexadecenyl CoA
   S 3 hydroxy 9Z hexadecenyl CoA <=> H2O + (E)-hexadec-2-enoyl-CoA  (cytosol)
   Genes: k141_89_212 or k141_94_5

22. Acyl CoA dehydrogenase  cis hexadec 9 enoyl CoA
   Flavin adenine dinucleotide oxidized + Hexadecenoyl-CoA (n-C16:1CoA) <=> Flavin adenine dinucleotide reduced + (E)-hexadec-2-enoyl-CoA  (cytosol)
   Genes: k141_73_5

23. 3 hydroxyacyl CoA dehydratase  3 hydroxy  7Z  tetradecenyl CoA
   S 3 hydroxy 7Z tetradecenyl CoA <=> H2O + Trans cis tetradeca 2 7 dienoyl CoA  (cytosol)
   Genes: k141_89_212 or k141_94_5

24. Acyl CoA dehydrogenase  cis tetradec 7 enoyl CoA
   Flavin adenine dinucleotide oxidized + Tetradecenoyl-CoA (n-C14:1CoA) <=> Flavin adenine dinucleotide reduced + Trans cis tetradeca 2 7 dienoyl CoA  (cytosol)
   Genes: k141_73_5

25. 3 hydroxyacyl CoA dehydratase  3 hydroxy  5Z  dodedecenyl CoA
   S 3 hydroxy 5Z dodedecenyl CoA <=> Trans cis dodedeca 2 5 dienoyl CoA + H2O  (cytosol)
   Genes: k141_89_212 or k141_94_5

26. Acyl CoA dehydrogenase  cis dodedec 5 enoyl CoA  C121d5
   Cis dodedec 5 enoyl CoA + Flavin adenine dinucleotide oxidized + H+ <=> Trans cis dodedeca 2 5 dienoyl CoA + Flavin adenine dinucleotide reduced  (cytosol)
   Genes: k141_73_5

27. 3 hydroxyacyl CoA dehydratase  3 hydroxy  7Z  hexadecenyl CoA
   S 3 hydroxy 7Z hexadecenyl CoA <=> H2O + Trans cis hexadeca 2 7 dienoyl CoA  (cytosol)
   Genes: k141_89_212 or k141_94_5

28. Acyl CoA dehydrogenase  cis hexadec 7 enoyl CoA
   Flavin adenine dinucleotide oxidized + Cis hexadec 7 enoyl CoA <=> Flavin adenine dinucleotide reduced + Trans cis hexadeca 2 7 dienoyl CoA  (cytosol)
   Genes: k141_73_5

29. 3 hydroxyacyl CoA dehydratase  3 hydroxy  5Z  tetradecenyl CoA
   3-hydroxy-(5Z)-dodecenoyl-CoA <=> H2O + Trans cis tetradeca 2 5 dienoyl CoA  (cytosol)
   Genes: k141_89_212 or k141_94_5

30. Acyl CoA dehydrogenase  cis tetradec 5 enoyl CoA
   Flavin adenine dinucleotide oxidized + Cis tetradec 5 enoyl CoATetradecenoyl CoA n C141d5CoA <=> Flavin adenine dinucleotide reduced + Trans cis tetradeca 2 5 dienoyl CoA  (cytosol)
   Genes: k141_73_5

31. 3 hydroxyacyl CoA dehydratase  3 hydroxy  6Z  octadecenyl CoA
   S 3 hydroxy 6Z octadecenyl CoA <=> H2O + Trans cis octadeca 2 6 dienoyl CoA  (cytosol)
   Genes: k141_89_212 or k141_94_5

32. Acyl CoA dehydrogenase  petroselenyl CoA
   Flavin adenine dinucleotide oxidized + Petroselenic coenzyme A + 2 H+ <=> Flavin adenine dinucleotide reduced + Trans cis octadeca 2 6 dienoyl CoA  (cytosol)
   Genes: k141_73_5

33. 3 hydroxyacyl CoA dehydratase  3 hydroxy  4Z  hexadecenyl CoA
   S 3 hydroxy 4Z hexadecenyl CoA <=> H2O + Trans cis hexadeca 2 4 dienoyl CoA  (cytosol)
   Genes: k141_89_212 or k141_94_5

34. Acyl CoA dehydrogenase  cis hexadec 4 enoyl CoA
   Flavin adenine dinucleotide oxidized + Cis hexadec 4 enoyl CoA + H+ <=> Flavin adenine dinucleotide reduced + Trans cis hexadeca 2 4 dienoyl CoA  (cytosol)
   Genes: k141_73_5

35. 3 hydroxyacyl CoA dehydratase  3 hydroxy  9Z 12Z  octadec dienyl CoA
   S 3 hydroxy 9Z 12Z octadecedienyl CoA <=> H2O + Trans cis cis octadeca 2 9 12 trienoyl CoA  (cytosol)
   Genes: k141_89_212 or k141_94_5

36. Acyl CoA dehydrogenase  linoleic coenzyme A
   Flavin adenine dinucleotide oxidized + Linoleic coenzyme A <=> Flavin adenine dinucleotide reduced + Trans cis cis octadeca 2 9 12 trienoyl CoA + 2 H+  (cytosol)
   Genes: k141_73_5

37. 3 hydroxyacyl CoA dehydratase  3 hydroxy  7Z 10Z  hexadec dienyl CoA
   3-hydroxy-(7Z,10Z)-hexadecadienoyl-CoA <=> H2O + Trans cis cis hexadeca 2 7 10 trienoyl CoA  (cytosol)
   Genes: k141_89_212 or k141_94_5

38. Acyl CoA dehydrogenase  cis cis hexadec 7 10 dienoyl CoA
   Flavin adenine dinucleotide oxidized + Cis cis hexadec 7 10 dienoyl CoA <=> Flavin adenine dinucleotide reduced + Trans cis cis hexadeca 2 7 10 trienoyl CoA  (cytosol)
   Genes: k141_73_5

39. 3 hydroxyacyl CoA dehydratase  3 hydroxy  5Z 8Z  tetradec dienyl CoA
   S 3 hydroxy 5Z 8Z tetradecedienyl CoA <=> H2O + Trans cis cis tetradec 2 5 8 trienoyl CoA  (cytosol)
   Genes: k141_89_212 or k141_94_5

40. Acyl CoA dehydrogenase  cis cis tetradec 5 8 dienoyl CoA
   Flavin adenine dinucleotide oxidized + Cis cis tetradec 5 8 dienoyl CoA <=> Flavin adenine dinucleotide reduced + Trans cis cis tetradec 2 5 8 trienoyl CoA  (cytosol)
   Genes: k141_73_5

41. 3 hydroxyacyl CoA dehydratase  3 hydroxy  6Z  dodedecenyl CoA
   S 3 hydroxy 6Z dodedecenyl CoA <=> Trans cis dodedec 2 6 dienoyl CoA + H2O  (cytosol)
   Genes: k141_89_212 or k141_94_5

42. 3 hydroxyacyl CoA dehydratase  3 hydroxy  4Z  decenyl CoA
   3 Hydroxy 4Z decenoyl CoA <=> 2 trans 4 cis decadienoyl CoA + H2O  (cytosol)
   Genes: k141_89_212 or k141_94_5

43. 2 4 dienoyl CoA reductase
   2 trans 4 cis decadienoyl CoA + H+ + Nicotinamide adenine dinucleotide phosphate - reduced => Trans-Dec-2-enoyl-CoA + Nicotinamide adenine dinucleotide phosphate  (cytosol)
   Genes: k141_65_46

44. Acyl CoA dehydrogenase  4 cis decenoyl CoA
   4 cis decenoyl CoA + Flavin adenine dinucleotide oxidized + 2 H+ <=> 2 trans 4 cis decadienoyl CoA + Flavin adenine dinucleotide reduced  (cytosol)
   Genes: k141_73_5

45. Fatty acid  CoA ligase  tetradecenoate, EC 6.2.1.3
   ATP + Coenzyme A + Tetradecenoate (n-C14:1) => AMP + Diphosphate + Tetradecenoyl-CoA (n-C14:1CoA)  (cytosol)
   Genes: k141_102_109 or k141_27_26 or k141_28_167
   MetaNetX MNXR99148

46. Fatty acid CoA ligase  octadecenoate transport via vectoral Co A coupling
   ATP [cytosol] + Coenzyme A [cytosol] + H+ [periplasm] + Vaccenic acid [periplasm] => AMP [cytosol] + H+ [cytosol] + Diphosphate [cytosol] + Vaccenyl coenzyme A [cytosol]
   Genes: k141_28_167

47. Palmitoyl Coenzyme A Hydrolase
   H2O + Vaccenyl coenzyme A => Coenzyme A + H+ + Vaccenic acid  (cytosol)
   Genes: k141_122_95

48. Fatty acid CoA ligase  petroselenic acid transport via vectoral Co A coupling
   ATP [cytosol] + Coenzyme A [cytosol] + H+ [periplasm] + Petroselaidic acid [periplasm] => AMP [cytosol] + H+ [cytosol] + Diphosphate [cytosol] + Petroselenic coenzyme A [cytosol]
   Genes: k141_28_167

49. Fatty acid CoA ligase  linoleic acid transport via vectoral Co A coupling
   ATP [cytosol] + Coenzyme A [cytosol] + H+ [periplasm] + Linoleic acid (all cis C18:2) n-6 [periplasm] => AMP [cytosol] + H+ [cytosol] + Linoleic coenzyme A [cytosol] + Diphosphate [cytosol]
   Genes: k141_28_167

50. Linoleoyl-CoA hydrolase (18:2(9Z,12Z)), EC 3.1.2.2
   H2O + Linoleic coenzyme A => Coenzyme A + H+ + Linoleic acid (all cis C18:2) n-6  (cytosol)
   Genes: k141_122_95
   Rhea 40143, 40144; KEGG R08177; MetaNetX MNXR99136

51. Fatty acid  CoA ligase  hexanoate
   ATP + Coenzyme A + Hexanoate (n-C6:0) => AMP + Hexanoyl-CoA (n-C6:0CoA) + Diphosphate  (cytosol)
   Genes: k141_28_167

52. Fatty acid  CoA ligase  heptanoate transport via vectoral Co A coupling
   ATP [cytosol] + Coenzyme A [cytosol] + H+ [periplasm] + Heptanoate [periplasm] => AMP [cytosol] + H+ [cytosol] + Heptanoyl-COA [cytosol] + Diphosphate [cytosol]
   Genes: k141_28_167

53. Acyl CoA dehydrogenase  heptanoyl CoA
   Flavin adenine dinucleotide oxidized + Heptanoyl-COA + 2 H+ <=> Flavin adenine dinucleotide reduced + Hep 2 enoyl CoA  (cytosol)
   Genes: k141_73_5

54. 3 hydroxyacyl CoA dehydratase  3 hydroxyheptanoyl CoA
   H2O + Hep 2 enoyl CoA <=> 3 Hydroxyheptanoyl CoA  (cytosol)
   Genes: k141_89_212 or k141_94_5

55. 3 hydroxyacyl CoA dehydrogenase   3 oxoheptaryl CoA
   3 Hydroxyheptanoyl CoA + Nicotinamide adenine dinucleotide => 3 oxoheptanoyl CoA + H+ + Nicotinamide adenine dinucleotide - reduced  (cytosol)
   Genes: k141_94_5

56. Acetyl CoA C acyltransferase  3 oxoheptaryl CoA
   3 oxoheptanoyl CoA + Coenzyme A => Acetyl-CoA + Pentanoyl-CoA  (cytosol)
   Genes: k141_17_28 or k141_94_6

57. Fatty acid CoA thioesterase  pentanoate
   H2O + Pentanoyl-CoA => Coenzyme A + H+ + Pentanoate  (cytosol)
   Genes: k141_122_95

58. Fatty acid  CoA ligase  pentanoate
   ATP + Coenzyme A + Pentanoate => AMP + Diphosphate + Pentanoyl-CoA  (cytosol)
   Genes: k141_28_167

59. Fatty acid CoA thioesterase  heptanoate
   H2O + Heptanoyl-COA => Coenzyme A + H+ + Heptanoate  (cytosol)
   Genes: k141_122_95

60. Acyl-CoA synthetase (7:0)
   ATP + Coenzyme A + Heptanoate => AMP + Heptanoyl-COA + Diphosphate  (cytosol)
   Genes: k141_28_167

61. Fatty acid  CoA ligase  nonanoic acid transport via vectoral Co A coupling
   ATP [cytosol] + Coenzyme A [cytosol] + H+ [periplasm] + Nonanoate [periplasm] => AMP [cytosol] + H+ [cytosol] + Nonanoyl CoA [cytosol] + Diphosphate [cytosol]
   Genes: k141_28_167

62. Acyl CoA dehydrogenase  nonanoyl CoA
   Flavin adenine dinucleotide oxidized + Nonanoyl CoA <=> Flavin adenine dinucleotide reduced + Nona 2 enoyl CoA + 2 H+  (cytosol)
   Genes: k141_73_5

63. 3 hydroxyacyl CoA dehydratase  3 hydroxynonanoyl CoA
   H2O + Nona 2 enoyl CoA <=> 3 Hydroxynonanoyl CoA  (cytosol)
   Genes: k141_89_212 or k141_94_5

64. 3 hydroxyacyl CoA dehydrogenase  3 oxononaryl CoA
   3 Hydroxynonanoyl CoA + Nicotinamide adenine dinucleotide => 3 Oxononanoyl CoA + H+ + Nicotinamide adenine dinucleotide - reduced  (cytosol)
   Genes: k141_94_5

65. Acetyl CoA C acyltransferase  3 oxononaryl CoA
   3 Oxononanoyl CoA + Coenzyme A => Acetyl-CoA + Heptanoyl-COA  (cytosol)
   Genes: k141_17_28 or k141_94_6

66. Fatty acid CoA thioesterase  nonanoate
   H2O + Nonanoyl CoA => Coenzyme A + H+ + Nonanoate  (cytosol)
   Genes: k141_122_95

67. Fatty acid  CoA ligase  nonanoic acid
   ATP + Coenzyme A + Nonanoate => AMP + Nonanoyl CoA + Diphosphate  (cytosol)
   Genes: k141_28_167

68. Fatty acid  CoA ligase  Phenyl decanoate transport via vectoral Co A coupling
   ATP [cytosol] + Coenzyme A [cytosol] + H+ [periplasm] + 10 Phenyldecanoic acid [periplasm] => AMP [cytosol] + H+ [cytosol] + Phenyl Decanoyl CoA Phe C100CoA [cytosol] + Diphosphate [cytosol]
   Genes: k141_28_167

69. Acyl CoA dehydrogenase  Phenyldecanoyl CoA
   Flavin adenine dinucleotide oxidized + Phenyl Decanoyl CoA Phe C100CoA + 2 H+ <=> Flavin adenine dinucleotide reduced + Phenyl deca 2 enoyl CoA  (cytosol)
   Genes: k141_73_5

70. 3 hydroxyacyl CoA dehydratase  3 hydroxyphenyldecanoyl CoA
   H2O + Phenyl deca 2 enoyl CoA <=> 3 Hydroxyphenyldecanoyl CoA  (cytosol)
   Genes: k141_89_212 or k141_94_5

71. 3 hydroxyacyl CoA dehydrogenase  3 oxophenydecanoyl CoA
   3 Hydroxyphenyldecanoyl CoA + Nicotinamide adenine dinucleotide => 3 Oxophenyldecanoyl CoA + H+ + Nicotinamide adenine dinucleotide - reduced  (cytosol)
   Genes: k141_94_5

72. Acetyl CoA C acyltransferase  3 oxophenyldecanoyl CoA
   3 Oxophenyldecanoyl CoA + Coenzyme A => Acetyl-CoA + Phenyl Octanoyl CoA Phe C80CoA  (cytosol)
   Genes: k141_94_6

73. Acyl CoA dehydrogenase  Phenyloctanoyl CoA
   Flavin adenine dinucleotide oxidized + Phenyl Octanoyl CoA Phe C80CoA + 2 H+ <=> Flavin adenine dinucleotide reduced + Phenyl octa 2 enoyl CoA  (cytosol)
   Genes: k141_73_5

74. 3 hydroxyacyl CoA dehydratase  3 hydroxyphenyloctanoyl CoA
   H2O + Phenyl octa 2 enoyl CoA <=> 3 Hydroxyphenyloctanoyl CoA  (cytosol)
   Genes: k141_89_212 or k141_94_5

75. 3 hydroxyacyl CoA dehydrogenase  3 oxophenyoctanoyl CoA
   3 Hydroxyphenyloctanoyl CoA + Nicotinamide adenine dinucleotide => 3 Oxophenyloctanoyl CoA + H+ + Nicotinamide adenine dinucleotide - reduced  (cytosol)
   Genes: k141_94_5

76. Acetyl CoA C acyltransferase  3 oxophenyloctanoyl CoA
   3 Oxophenyloctanoyl CoA + Coenzyme A => Acetyl-CoA + Phenyl Hexanoyl CoA Phe C160CoA  (cytosol)
   Genes: k141_94_6

77. Acyl CoA dehydrogenase  Phenylhexanoyl CoA
   Flavin adenine dinucleotide oxidized + Phenyl Hexanoyl CoA Phe C160CoA + 2 H+ <=> Flavin adenine dinucleotide reduced + Phenyl hexa 2 enoyl CoA  (cytosol)
   Genes: k141_73_5

78. 3 hydroxyacyl CoA dehydratase  3 hydroxyphenylhexanoyl CoA
   H2O + Phenyl hexa 2 enoyl CoA <=> 3 Hydroxyphenylhexanoyl CoA  (cytosol)
   Genes: k141_89_212 or k141_94_5

79. 3 hydroxyacyl CoA dehydrogenase  3 oxophenyhexanoyl CoA
   3 Hydroxyphenylhexanoyl CoA + Nicotinamide adenine dinucleotide => 3 Oxophenylhexanoyl CoA + H+ + Nicotinamide adenine dinucleotide - reduced  (cytosol)
   Genes: k141_94_5

80. Acetyl CoA C acyltransferase  3 oxophenylhexanoyl CoA
   3 Oxophenylhexanoyl CoA + Coenzyme A => Acetyl-CoA + 4 Phenyl butyryl CoA Phe C4CoA  (cytosol)
   Genes: k141_94_6

81. Acyl CoA dehydrogenase  Phenylbutyryl CoA
   Flavin adenine dinucleotide oxidized + 4 Phenyl butyryl CoA Phe C4CoA + 2 H+ <=> Flavin adenine dinucleotide reduced + 4 Phenyl but 2 enoyl CoA  (cytosol)
   Genes: k141_73_5

82. 3 hydroxyacyl CoA dehydratase  3 hydroxyphenylbutyryl CoA
   H2O + 4 Phenyl but 2 enoyl CoA <=> 3 Hydroxyphenylbutanoyl CoA  (cytosol)
   Genes: k141_89_212 or k141_94_5

83. 3 hydroxyacyl CoA dehydrogenase  3 oxophenybutyryl CoA
   3 Hydroxyphenylbutanoyl CoA + Nicotinamide adenine dinucleotide => 3 Oxophenylbutanoyl CoA + H+ + Nicotinamide adenine dinucleotide - reduced  (cytosol)
   Genes: k141_94_5

84. Acetyl CoA C acyltransferase  3 oxophenylbutyryl CoA
   3 Oxophenylbutanoyl CoA + Coenzyme A => Acetyl-CoA + Phenylacetyl-CoA  (cytosol)
   Genes: k141_94_6

85. Fatty acid  CoA ligase  Phenyl pentanoate transport via vectoral Co A coupling
   ATP [cytosol] + Coenzyme A [cytosol] + H+ [periplasm] + 5 phenylvaleric acid [periplasm] => AMP [cytosol] + H+ [cytosol] + Diphosphate [cytosol] + Phenyl Pentanoyl CoA Phe C50CoA [cytosol]
   Genes: k141_28_167

86. Acyl CoA dehydrogenase  Phenylpentanoyl CoA
   Flavin adenine dinucleotide oxidized + Phenyl Pentanoyl CoA Phe C50CoA + 2 H+ <=> Flavin adenine dinucleotide reduced + Phenyl pent 2 enoyl CoA  (cytosol)
   Genes: k141_73_5

87. 3 hydroxyacyl CoA dehydratase  3 hydroxyphenylpentanoyl CoA
   H2O + Phenyl pent 2 enoyl CoA <=> 3 Hydroxyphenylpentanoyl CoA  (cytosol)
   Genes: k141_89_212 or k141_94_5

88. 3 hydroxyacyl CoA dehydrogenase  3 oxophenypentanoyl CoA
   3 Hydroxyphenylpentanoyl CoA + Nicotinamide adenine dinucleotide => 3 Oxophenylpentanoyl CoA + H+ + Nicotinamide adenine dinucleotide - reduced  (cytosol)
   Genes: k141_94_5

89. Acetyl CoA C acyltransferase  3 oxophenylpentaoyl CoA
   3 Oxophenylpentanoyl CoA + Coenzyme A => Acetyl-CoA + 3 Phenyl propionyl CoA Phe C30 CoA  (cytosol)
   Genes: k141_94_6

90. Acyl CoA dehydrogenase  Phenylpropionyl CoA
   Flavin adenine dinucleotide oxidized + 3 Phenyl propionyl CoA Phe C30 CoA + 2 H+ <=> Cinnamoyl CoA + Flavin adenine dinucleotide reduced  (cytosol)
   Genes: k141_73_5

91. Cinnamoyl CoA Hydrolase
   Cinnamoyl CoA + H2O => Trans-Cinnamate + Coenzyme A + H+  (cytosol)

92. Fatty acid  CoA ligase  Phenyl hexanoate transport via vectoral Co A coupling
   ATP [cytosol] + Coenzyme A [cytosol] + H+ [periplasm] + 6 Phenylhexanoic acid [periplasm] => AMP [cytosol] + H+ [cytosol] + Phenyl Hexanoyl CoA Phe C160CoA [cytosol] + Diphosphate [cytosol]
   Genes: k141_28_167

93. Fatty acid  CoA ligase  Phenyl heptanoate transport via vectoral Co A coupling
   ATP [cytosol] + Coenzyme A [cytosol] + H+ [periplasm] + 7 Phenylheptanoic acid [periplasm] => AMP [cytosol] + H+ [cytosol] + Phenyl Heptanoyl CoA Phe C70CoA [cytosol] + Diphosphate [cytosol]
   Genes: k141_28_167

94. Acyl CoA dehydrogenase  Phenylheptanoyl CoA
   Flavin adenine dinucleotide oxidized + Phenyl Heptanoyl CoA Phe C70CoA + 2 H+ <=> Flavin adenine dinucleotide reduced + Phenyl hepta 2 enoyl CoA  (cytosol)
   Genes: k141_73_5

95. 3 hydroxyacyl CoA dehydratase  3 hydroxyphenylheptanoyl CoA
   H2O + Phenyl hepta 2 enoyl CoA <=> 3 Hydroxyphenylheptanoyl CoA  (cytosol)
   Genes: k141_89_212 or k141_94_5

96. 3 hydroxyacyl CoA dehydrogenase  3 oxophenyheptanoyl CoA
   3 Hydroxyphenylheptanoyl CoA + Nicotinamide adenine dinucleotide => 3 Oxophenylheptanoyl CoA + H+ + Nicotinamide adenine dinucleotide - reduced  (cytosol)
   Genes: k141_94_5

97. Acetyl CoA C acyltransferase  3 oxophenylheptanoyl CoA
   3 Oxophenylheptanoyl CoA + Coenzyme A => Acetyl-CoA + Phenyl Pentanoyl CoA Phe C50CoA  (cytosol)
   Genes: k141_94_6

98. Fatty acid  CoA ligase  Phenyl octanoate transport via vectoral Co A coupling
   ATP [cytosol] + Coenzyme A [cytosol] + H+ [periplasm] + 8 Phenyloctanoic acid [periplasm] => AMP [cytosol] + H+ [cytosol] + Phenyl Octanoyl CoA Phe C80CoA [cytosol] + Diphosphate [cytosol]
   Genes: k141_28_167

99. Fatty acid  CoA ligase  Phenyl nonanoate transport via vectoral Co A coupling
   ATP [cytosol] + Coenzyme A [cytosol] + H+ [periplasm] + 9 Phenylnonanoic acid [periplasm] => AMP [cytosol] + H+ [cytosol] + Phenyl nonanoyl CoA Phe C90CoA [cytosol] + Diphosphate [cytosol]
   Genes: k141_28_167

100. Acyl CoA dehydrogenase  Phenylnonanoyl CoA
   Flavin adenine dinucleotide oxidized + Phenyl nonanoyl CoA Phe C90CoA + 2 H+ <=> Flavin adenine dinucleotide reduced + Phenyl nona 2 enoyl CoA  (cytosol)
   Genes: k141_73_5

101. 3 hydroxyacyl CoA dehydratase  3 hydroxyphenylnonanoyl CoA
   H2O + Phenyl nona 2 enoyl CoA <=> 3 Hydroxyphenylnonanoyl CoA  (cytosol)
   Genes: k141_89_212 or k141_94_5

102. 3 hydroxyacyl CoA dehydrogenase  3 oxophenynonanoyl CoA
   3 Hydroxyphenylnonanoyl CoA + Nicotinamide adenine dinucleotide => 3 Oxophenylnonanoyl CoA + H+ + Nicotinamide adenine dinucleotide - reduced  (cytosol)
   Genes: k141_94_5

103. Acetyl CoA C acyltransferase  3 oxophenylnonanoyl CoA
   3 Oxophenylnonanoyl CoA + Coenzyme A => Acetyl-CoA + Phenyl Heptanoyl CoA Phe C70CoA  (cytosol)
   Genes: k141_94_6

104. Fatty acid  CoA ligase  6 acetylthiohexanoate transport via vectoral Co A coupling
   6 acetylthiohexanoic acid [periplasm] + ATP [cytosol] + Coenzyme A [cytosol] + H+ [periplasm] => 6 Acetylthiohexanoyl CoA [cytosol] + AMP [cytosol] + H+ [cytosol] + Diphosphate [cytosol]
   Genes: k141_28_167

105. Acyl CoA dehydrogenase  6 acetylthiohexanoyl CoA
   6 Acetylthiohexanoyl CoA + Flavin adenine dinucleotide oxidized + 2 H+ <=> 6 acetylthiohex 2 enoyl CoA + Flavin adenine dinucleotide reduced  (cytosol)
   Genes: k141_73_5

106. 3 hydroxyacyl CoA dehydratase  3 hydroxy 6 acetylthiohexanoyl CoA
   6 acetylthiohex 2 enoyl CoA + H2O <=> 3 Hydroxy 6 acetylthiohexanoyl CoA  (cytosol)
   Genes: k141_89_212 or k141_94_5

107. 3 hydroxyacyl CoA dehydrogenase  3 oxo 6acetylthiohexanoyl CoA
   3 Hydroxy 6 acetylthiohexanoyl CoA + Nicotinamide adenine dinucleotide => 3 Oxo 6 acetylthiohexanoyl CoA + H+ + Nicotinamide adenine dinucleotide - reduced  (cytosol)
   Genes: k141_94_5

108. Acetyl CoA C acyltransferase  3 oxo 6 acetylthiohexanoyl CoA
   3 Oxo 6 acetylthiohexanoyl CoA + Coenzyme A => 4 Acetylthiobutanoyl CoA + Acetyl-CoA  (cytosol)
   Genes: k141_17_28 or k141_94_6

109. Acyl CoA dehydrogenase  4 acetylthiobutanoyl CoA
   4 Acetylthiobutanoyl CoA + Flavin adenine dinucleotide oxidized + 2 H+ <=> 4 acetylthiobut 2 enoyl CoA + Flavin adenine dinucleotide reduced  (cytosol)
   Genes: k141_73_5

110. 3 hydroxyacyl CoA dehydratase  3 hydroxy 4 acetylthiobutanoyl CoA
   4 acetylthiobut 2 enoyl CoA + H2O <=> 3 Hydroxy 4 acetylthiobutanyl CoA  (cytosol)
   Genes: k141_89_212 or k141_94_5

111. 3 hydroxyacyl CoA dehydrogenase  3 oxo  11Z  octadecenyl CoA
   3 hydroxy 11Z octadecenyl CoA + Nicotinamide adenine dinucleotide => 3 oxo 11Z octadecenyl CoA + H+ + Nicotinamide adenine dinucleotide - reduced  (cytosol)
   Genes: k141_94_5

112. Acetyl CoA C acyltransferase  cis hexadec 9 enoyl CoA
   3 oxo 11Z octadecenyl CoA + Coenzyme A => Acetyl-CoA + Hexadecenoyl-CoA (n-C16:1CoA)  (cytosol)
   Genes: k141_17_28 or k141_94_6

113. 3 hydroxyacyl CoA dehydrogenase  3 oxo  9Z  hexadecenyl CoA
   S 3 hydroxy 9Z hexadecenyl CoA + Nicotinamide adenine dinucleotide => 3 oxo 9Z hexadecenyl CoA + H+ + Nicotinamide adenine dinucleotide - reduced  (cytosol)
   Genes: k141_94_5

114. Acetyl CoA C acyltransferase  cis tetradec 7 enoyl CoA
   3 oxo 9Z hexadecenyl CoA + Coenzyme A => Acetyl-CoA + Tetradecenoyl-CoA (n-C14:1CoA)  (cytosol)
   Genes: k141_17_28 or k141_94_6

115. 3 hydroxyacyl CoA dehydrogenase  3 oxo  7Z  tetradecenyl CoA
   S 3 hydroxy 7Z tetradecenyl CoA + Nicotinamide adenine dinucleotide => 3 oxo 7Z tetradecenyl CoA + H+ + Nicotinamide adenine dinucleotide - reduced  (cytosol)
   Genes: k141_94_5

116. Acetyl CoA C acyltransferase  cis dodedec 5 enoyl CoA  C121d5
   3 oxo 7Z tetradecenyl CoA + Coenzyme A => Acetyl-CoA + Cis dodedec 5 enoyl CoA  (cytosol)
   Genes: k141_17_28 or k141_94_6

117. 3 hydroxyacyl CoA dehydrogenase  3 oxo  5Z  dodedecenyl CoA
   S 3 hydroxy 5Z dodedecenyl CoA + Nicotinamide adenine dinucleotide => 3 oxo 5Z dodedecenyl CoA + H+ + Nicotinamide adenine dinucleotide - reduced  (cytosol)
   Genes: k141_94_5

118. Acetyl CoA C acyltransferase  cis dec 3 enoyl CoA  C101d3
   3 oxo 5Z dodedecenyl CoA + Coenzyme A => Acetyl-CoA + 1-decanoyl-CoA  (cytosol)
   Genes: k141_17_28 or k141_94_6

119. Decenyl coa cis trans isomerization  cis dec 3 enoyl CoA
   1-decanoyl-CoA => Trans-Dec-2-enoyl-CoA + H+  (cytosol)
   Genes: k141_94_5

120. 3 hydroxyacyl CoA dehydrogenase  3 oxo  9Z  octadecenyl CoA
   S 3 hydroxy 9Z octadecenyl CoA + Nicotinamide adenine dinucleotide => 3 oxo 9Z octadecenyl CoA + H+ + Nicotinamide adenine dinucleotide - reduced  (cytosol)
   Genes: k141_94_5

121. Acetyl CoA C acyltransferase  cis hexadec 7 enoyl CoA
   3 oxo 9Z octadecenyl CoA + Coenzyme A => Acetyl-CoA + Cis hexadec 7 enoyl CoA  (cytosol)
   Genes: k141_17_28 or k141_94_6

122. 3 hydroxyacyl CoA dehydrogenase  3 oxo  7Z  hexadecenyl CoA
   S 3 hydroxy 7Z hexadecenyl CoA + Nicotinamide adenine dinucleotide => 3 oxo 7Z hexadecenyl CoA + H+ + Nicotinamide adenine dinucleotide - reduced  (cytosol)
   Genes: k141_94_5

123. Acetyl CoA C acyltransferase  cis tetradec 5 enoyl CoA
   3 oxo 7Z hexadecenyl CoA + Coenzyme A => Acetyl-CoA + Cis tetradec 5 enoyl CoATetradecenoyl CoA n C141d5CoA  (cytosol)
   Genes: k141_17_28 or k141_94_6

124. 3 hydroxyacyl CoA dehydrogenase  3 oxo  5Z  tetradecenyl CoA
   3-hydroxy-(5Z)-dodecenoyl-CoA + Nicotinamide adenine dinucleotide => 3 oxo 5Z tetradecenyl CoA + H+ + Nicotinamide adenine dinucleotide - reduced  (cytosol)
   Genes: k141_94_5

125. Acetyl CoA C acyltransferase  cis dodedec 3 enoyl CoA  C121d3
   3 oxo 5Z tetradecenyl CoA + Coenzyme A => Acetyl-CoA + Cis dodedec 3 enoyl CoAdodedecenoyl CoA n C121d3CoA  (cytosol)
   Genes: k141_17_28 or k141_94_6

126. Dodecenyl coa cis trans isomerization  cis dodec 3 enoyl CoA
   Cis dodedec 3 enoyl CoAdodedecenoyl CoA n C121d3CoA => Trans-Dodec-2-enoyl-CoA  (cytosol)
   Genes: k141_94_5

127. 3 hydroxyacyl CoA dehydrogenase  3 oxo  6Z  octadecenyl CoA
   S 3 hydroxy 6Z octadecenyl CoA + Nicotinamide adenine dinucleotide => 3 oxo 6Z octadecenyl CoA + H+ + Nicotinamide adenine dinucleotide - reduced  (cytosol)
   Genes: k141_94_5

128. Acetyl CoA C acyltransferase  cis hexadec 4 enoyl CoA
   3 oxo 6Z octadecenyl CoA + Coenzyme A => Acetyl-CoA + Cis hexadec 4 enoyl CoA  (cytosol)
   Genes: k141_17_28 or k141_94_6

129. 3 hydroxyacyl CoA dehydrogenase  3 oxo  4Z  hexadecenyl CoA
   S 3 hydroxy 4Z hexadecenyl CoA + Nicotinamide adenine dinucleotide => 3 oxo 4Z hexadecenyl CoA + H+ + Nicotinamide adenine dinucleotide - reduced  (cytosol)
   Genes: k141_94_5

130. Acetyl CoA C acyltransferase  cis tetradec 2 enoyl CoA
   3 oxo 4Z hexadecenyl CoA + Coenzyme A => Acetyl-CoA + Cis tetradec 2 enoyl CoATetradecenoyl CoA n C141 2Z CoA  (cytosol)
   Genes: k141_17_28 or k141_94_6

131. Cis trans enoyl CoA isomerase  cis tetradec 2 enoyl CoA
   Cis tetradec 2 enoyl CoATetradecenoyl CoA n C141 2Z CoA <=> Trans-Tetradec-2-enoyl-CoA  (cytosol)

132. 3 hydroxyacyl CoA dehydrogenase  3 oxo  9Z 12Z  octadec dienyl CoA
   S 3 hydroxy 9Z 12Z octadecedienyl CoA + Nicotinamide adenine dinucleotide => 3 oxo 9Z 12Z octadec dienyl CoA + H+ + Nicotinamide adenine dinucleotide - reduced  (cytosol)
   Genes: k141_94_5

133. Acetyl CoA C acyltransferase  cis cis hexadec 7 10 dienoyl CoA
   3 oxo 9Z 12Z octadec dienyl CoA + Coenzyme A => Acetyl-CoA + Cis cis hexadec 7 10 dienoyl CoA  (cytosol)
   Genes: k141_17_28 or k141_94_6

134. 3 hydroxyacyl CoA dehydrogenase  3 oxo  7Z 10Z  hexadec dienyl CoA
   3-hydroxy-(7Z,10Z)-hexadecadienoyl-CoA + Nicotinamide adenine dinucleotide => 3-oxo-(7Z,10Z)-hexadecadienoyl-CoA + H+ + Nicotinamide adenine dinucleotide - reduced  (cytosol)
   Genes: k141_94_5

135. Acetyl CoA C acyltransferase  cis cis tetradec 5 8 dienoyl CoA
   3-oxo-(7Z,10Z)-hexadecadienoyl-CoA + Coenzyme A => Acetyl-CoA + Cis cis tetradec 5 8 dienoyl CoA  (cytosol)
   Genes: k141_17_28 or k141_94_6

136. 3 hydroxyacyl CoA dehydrogenase  3 oxo  5Z 8Z  tetradec dienyl CoA
   S 3 hydroxy 5Z 8Z tetradecedienyl CoA + Nicotinamide adenine dinucleotide => 3 oxo 5Z 8Z tetradec dienyl CoA + H+ + Nicotinamide adenine dinucleotide - reduced  (cytosol)
   Genes: k141_94_5

137. Acetyl CoA C acyltransferase  cis cis dodedec 3 6 dienoyl CoA
   3 oxo 5Z 8Z tetradec dienyl CoA + Coenzyme A => Acetyl-CoA + Cis cis dodedec 3 6 dienoyl CoA  (cytosol)
   Genes: k141_17_28 or k141_94_6

138. Cis trans isomerization  cis trans isomerization  3Z 6Z dodec dienoyl CoA
   Cis cis dodedec 3 6 dienoyl CoA => Trans cis dodedec 2 6 dienoyl CoA  (cytosol)
   Genes: k141_94_5

139. 3 hydroxyacyl CoA dehydrogenase  3 oxo  6Z  dodedecenyl CoA
   S 3 hydroxy 6Z dodedecenyl CoA + Nicotinamide adenine dinucleotide => 3 oxo 6Z dodedecenyl CoA + H+ + Nicotinamide adenine dinucleotide - reduced  (cytosol)
   Genes: k141_94_5

140. Acetyl CoA C acyltransferase  4 cis decenoyl CoA
   3 oxo 6Z dodedecenyl CoA + Coenzyme A => Acetyl-CoA + 4 cis decenoyl CoA  (cytosol)
   Genes: k141_17_28 or k141_94_6

141. 3 hydroxyacyl CoA dehydrogenase  3 oxo  4Z  decenyl CoA
   3 Hydroxy 4Z decenoyl CoA + Nicotinamide adenine dinucleotide => 3 oxo 4Z decenoyl CoA + H+ + Nicotinamide adenine dinucleotide - reduced  (cytosol)
   Genes: k141_94_5

Genes: k141_94_5, k141_65_46, k141_73_5, k141_89_212, k141_122_95, k141_102_109, k141_27_26, k141_28_167, k141_102_90, k141_33_16, k141_102_151, k141_70_65, k141_17_28, k141_94_6

Subsystem: Fatty Acid Metabolism